One subsystem of G2R14 (sirno/niche_expansion_data), a genome-scale metabolic model of an organism or community that the file does not name: 3 reactions.
The model file names no subsystems; reactions are grouped by the subsystem or pathway that their identifiers have in BiGG, VMH, KEGG or MetaCyc, so a group may be only a fragment of its pathway.

- H2O + Alpha,alpha'-Trehalose 6-phosphate => D-Fructose + D-Glucose 6-phosphate in the cytosol. Beta-fructofuranosidase, no gene assigned.
- H2O + Maltose 6'-phosphate => D-Glucose 6-phosphate + D-Glucose in the cytosol. Maltose 6  phosphate glucosidase (EC 3.2.1.122), no gene assigned.
- H2O + Maltose => 2 D-Glucose in the cytosol. Alpha glucosidase (EC 3.2.1.20), no gene assigned.

Subsystem: Starch and sucrose metabolism